Reactions with no subsystem in an organism or community that the file does not name
Subsystem of model (BonnieDougherty/Cardiotoxicity), a genome-scale metabolic model of an organism or community that the file does not name. It holds 125 reactions and 255 genes.

1. RCR10001
   =>
   Genes: 24184 or 26956 or 29223 or 373541 or 311833 or 102238592 or 24183 or 365985 or 314416 or 309854 or 294521

2. RCR10084
   =>
   Genes: 25368 or 79127

3. RCR10099
   =>
   Genes: 191575 or 83782 or 171566 or 58964 or 685679 or 688903 or 85269

4. RCR10101
   =>
   Genes: 191575 or 83782 or 171566 or 58964 or 685679 or 688903 or 85269

5. RCR10103
   =>
   Genes: 24368

6. RCR10105
   =>
   Genes: 24368

7. RCR10106
   =>
   Genes: 50655 or 79250

8. RCR10109
   =>
   Genes: 298410

9. RCR10118
   =>
   Genes: 24401 or 306540

10. RCR10127
   =>
   Genes: 191575 or 83782 or 171566 or 58964 or 685679 or 688903 or 85269

11. RCR10145
   =>
   Genes: 24385 or 25059 or 25060 or 25058 or 315722 or 100364027

12. RCR10155
   =>
   Genes: 301622

13. RCR10164
   =>
   Genes: 24551 or 316444

14. RCR10295
   =>
   Genes: 29240 or 289758 or 59294 or 85241 or 85472 or 60571 or 298098 or 361767 or 304573 or 100362333 or 289757 or 293144 or 304528 or 309812 or 361698 or 288079 or 291526 or 299112 or 303612 or 306672 or 316235 or 362385 or 171525 or 85242 or 102555079

15. RCR10345
   =>
   Genes: 25244 and 29711 and 100359879

16. RCR10352
   =>
   Genes: 50655 or 79250

17. RCR10460
   =>
   Genes: 311569 or 296259 or 314800

18. RCR10462
   =>
   Genes: 81708

19. RCR10463
   =>
   Genes: 298298

20. RCR10464
   =>
   Genes: 301384

21. RCR10475
   =>
   Genes: 303179

22. RCR10479
   =>
   Genes: 295088

23. RCR10480
   =>
   Genes: 685579 and 362720 and 299976

24. RCR10483
   =>
   Genes: 685579 and 362720 and 299976

25. RCR10484
   =>
   Genes: 685579 and 362720 and 299976

26. RCR10485
   =>
   Genes: 685579 and 362720 and 299976

27. RCR10492
   =>
   Genes: 287368 or 100360582

28. RCR10503
   =>
   Genes: 290029

29. RCR10506
   =>
   Genes: 24957 or 316304

30. RCR10555
   =>
   Genes: 171142 and 140547 and 170670

31. RCR10608
   =>
   Genes: 24787

32. RCR11017
   =>

33. RCR11103
   =>
   Genes: 362383

34. RCR11104
   =>
   Genes: 24645 or 289632

35. RCR11109
   =>
   Genes: 60416 or 25741 or 65152

36. RCR11151
   =>
   Genes: 50551 or 58819 or 297437

37. RCR11158
   =>
   Genes: 619580 or 313560

38. RCR11165
   =>
   Genes: 290029 or 315219

39. RCR11167
   =>
   Genes: 289801 or 295620

40. RCR11170
   =>
   Genes: 301622

41. RCR11176
   =>
   Genes: 311864 or 499956 or 304944

42. RCR11187
   =>
   Genes: 24834

43. RCR11194
   =>
   Genes: 289801 or 295620

44. RCR11204
   =>
   Genes: 298410

45. RCR11244
   =>
   Genes: 25721

46. RCR11372
   =>
   Genes: 170670 and 171155 and 170465

47. RCR11379
   =>
   Genes: 29592

48. RCR11504
   =>
   Genes: 116686

49. RCR11505
   =>
   Genes: 113919 or 24404 or 259233 or 29326 or 298376 or 64317

50. RCR11522
   =>
   Genes: 171142 and 140547 and 170670

51. RCR11524
   =>
   Genes: 63864 or 113965

52. RCR11659
   =>
   Genes: 24479 or 361596

53. RCR11660
   =>
   Genes: 81829

54. RCR11661
   =>
   Genes: 170587

55. RCR11663
   =>

56. RCR11665
   =>
   Genes: 24368

57. RCR11669
   =>
   Genes: 24479 or 361596

58. RCR11671
   =>

59. RCR12361
   =>
   Genes: 25757 or 308579 or 25756

60. RCR12402
   =>
   Genes: 25413 or 311849

61. RCR13802
   =>
   Genes: 64192

62. RCR13852
   =>
   Genes: 64192

63. RCR14180
   =>
   Genes: 60416 or 25741 or 65152 or 309681

64. RCR14181
   =>
   Genes: 60416 or 25741 or 65152 or 309681

65. RCR14182
   =>
   Genes: 24189 or 24191 or 24190 or 299052

66. RCR14183
   =>
   Genes: 24189 or 24191 or 24190 or 299052

67. RCR14185
   =>
   Genes: 292804

68. RCR14186
   =>
   Genes: 100911515 or 24849

69. RCR14216
   =>
   Genes: 64524 or 689374 or 290685

70. RCR14217
   =>
   Genes: 501157

71. RCR14218
   =>
   Genes: 64524 or 689374 or 290685

72. RCR14224
   =>
   Genes: 362329 or 301005

73. RCR14227
   =>
   Genes: 292072

74. RCR14230
   =>
   Genes: 24465 or 103689983

75. RCR14266
   =>
   Genes: 360992

76. RCR14348
   =>
   Genes: 24158

77. RCR14424
   =>
   Genes: 64304 or 25618

78. RCR14481
   =>
   Genes: 157074 and 298596 and 363061 and 289217

79. RCR20005
   =>
   Genes: 25176 or 85333 or 498885

80. RCR20011
   =>

81. RCR20025
   =>

82. RCR20085
   =>

83. RCR20169
   =>
   Genes: 64201

84. RCR20270
   =>
   Genes: 245959

85. RCR20385
   =>
   Genes: 314441 or 117035

86. RCR20558
   =>
   Genes: 362145 or 362322

87. RCR20575
   =>
   Genes: 64201

88. RCR20651
   =>

89. RCR21046
   =>

90. RCR21047
   =>
   Genes: 291103 and 300047 and 26192

91. RCR21048
   =>
   Genes: 26193 and 26194 and 26199 and 26201 and 26200 and 26202 and 26203

92. RCR30008
   =>

93. RCR30011
   =>

94. RCR30070
   =>

95. RCR30072
   =>

96. RCR30096
   =>

97. RCR30115
   =>

98. RCR30237
   =>

99. RCR30268
   =>
   Genes: 288360 or 291819 or 297814 or 298657 or 302669 or 310218 or 313495 or 363085 or 499566 or 54232 or 54233 or 791259 or 54231 or 29242

100. RCR30285
   =>

101. RCR30309
   =>

102. RCR30315
   =>

103. RCR30325
   =>

104. RCR30500
   =>
   Genes: 56780 or 360629 or 312373 or 58813 or 298881 or 287368 or 313574 or 100360582 or 100363253 or 288489

105. RCR30528
   =>

106. RCR30533
   =>

107. RCR40013
   =>
   Genes: 25293 or 25386 or 25240 or 25241 or 25552 or 29171 or 29170 or 29172 or 65133 or 686596

108. RCR40014
   =>

109. RCR40028
   =>
   Genes: 24360 or 25598 or 79131 or 140868 or 25440 or 80841 or 94172 or 29184 or 311839 or 64822 or 499570 or 295219 or 79451 or 291582 or 100910486 or 499985

110. RCR40054
   =>
   Genes: 63997 or 65194 or 288499 or 100911721

111. RCR40107
   =>

112. RCR40438
   =>
   Genes: 65194 or 100911721

113. RCR40442
   =>
   Genes: 65194 or 100911721

114. RCR40448
   =>
   Genes: 65194 or 100911721

115. RCR40464
   =>
   Genes: 24778 or 25139 or 25551 or 85256 or 64522 or 65197 or 100362644 or 100909595 or 25351 or 501925 or 308028 or 366251 or 296600

116. RCR40533
   =>
   Genes: 25027 or 80878 or 29735 or 303772 or 295356 or 65200 or 690212

117. RCR40976
   =>
   Genes: 29502 or 81826

118. RCR40999
   =>
   Genes: 50567 or 50719 or 84551 or 155205 or 29485 or 64554 or 83509 or 287532 or 25648 or 311168

119. RCR41023
   =>
   Genes: 29502 or 81826

120. RCR41024
   =>

121. RCR41027
   =>

122. RCR41592
   =>
   Genes: 24782 or 24784 or 24783

123. RCR30125
   =>

124. RCR90192
   =>

125. RCR90193
   =>